One subsystem of Path2Models BMID000000141042, a genome-scale metabolic model of Pseudomonas fluorescens F113: 14 reactions and 20 genes.
The model assigns no subsystems; reactions are grouped by the KEGG pathway of their KEGG reaction, so a group may be only a fragment of its pathway. Arrows are two-way because the pipeline did not curate directions.

- H(+) + UDP-N-acetylmuramoyl-L-alanyl-D-glutamyl-6-carboxy-L-lysyl-D-alanyl-D-alanine + ADP + phosphate <-> UDP-N-acetylmuramoyl-L-alanyl-D-gamma-glutamyl-meso-2,6-diaminoheptanedioate(4-) + ATP + D-alanyl-D-alanine in the intracellular. UDP-N-acetylmuramoyl-L-alanyl-D-glutamyl-meso-2,6-diaminoheptanedioate:D-alanyl-D-alanine ligase(ADP-forming) (EC 6.3.2.10, 6.3.2.15), encoded by PSF113_4787 or MetaCyc_GJXA_4817_MONOMER.
- H(+) + D-alanyl-D-alanine + ADP + phosphate <-> 2 D-alanine zwitterion + ATP in the intracellular. D-alanine:D-alanine ligase (ADP-forming) (EC 6.3.2.4), encoded by PSF113_4781 or MetaCyc_GJXA_4811_MONOMER.
- H(+) + ADP + UDP-N-acetyl-alpha-D-muramoyl-L-alanyl-gamma-D-glutamyl-L-lysyl-D-alanyl-D-alanine + phosphate <-> ATP + D-alanyl-D-alanine + UDP-N-acetylmuramoyl-L-alanyl-D-gamma-glutamyl-L-lysine(3-) in the intracellular. UDP-N-acetylmuramoyl-L-alanyl-D-glutamyl-L-lysine:alanyl-D-alanine ligase (ADP-forming) (EC 6.3.2.10), encoded by PSF113_4787.
- H(+) + UDP-N-acetylmuramoyl-L-alanyl-D-gamma-glutamyl-meso-2,6-diaminoheptanedioate(4-) + ADP + phosphate <-> ATP + meso-2,6-diaminopimelic acid dizwitterion + UDP-N-acetylmuramoyl-L-alanyl-D-glutamate(4-) in the intracellular. UDP-N-acetylmuramoyl-L-alanyl-D-glutamate:(L)-meso-2,6-diaminoheptanedioate gamma-ligase (ADP-forming) (EC 6.3.2.13), encoded by PSF113_4788 or MetaCyc_GJXA_4818_MONOMER.
- H(+) + ADP + phosphate + UDP-N-acetylmuramoyl-L-alanyl-D-glutamate(4-) <-> UDP-N-acetylmuramoyl-L-alaninate(3-) + ATP + D-glutamate in the intracellular. UDP-N-acetylmuramoyl-L-alanine:D-glutamate ligase(ADP-forming) (EC 6.3.2.9), encoded by PSF113_4785 or MetaCyc_GJXA_4815_MONOMER.
- H(+) + UDP-N-acetylmuramoyl-L-alaninate(3-) + ADP + phosphate <-> ATP + L-alanine zwitterion + UDP-N-acetyl-alpha-D-muramate in the intracellular. UDP-N-acetylmuramate:L-alanine ligase (ADP-forming) (EC 6.3.2.8), encoded by PSF113_4782 or MetaCyc_GJXA_4812_MONOMER.
- H(+) + NADH(2-) + UDP-N-acetyl-3-O-(1-carboxylatovinyl)-alpha-D-glucosamine <-> UDP-N-acetyl-alpha-D-muramate + NAD(+) in the intracellular. UDP-N-acetylmuramate:NADP+ oxidoreductase (EC 1.1.1.158), encoded by PSF113_4161.
- H(+) + UDP-N-acetyl-3-O-(1-carboxylatovinyl)-alpha-D-glucosamine + NADPH <-> NADP(+) + UDP-N-acetyl-alpha-D-muramate in the intracellular. UDP-N-acetylmuramate:NADP+ oxidoreductase (EC 1.1.1.158), encoded by PSF113_4161 or MetaCyc_GJXA_4189_MONOMER.
- H2O + Undecaprenyl diphosphate <-> H(+) + ditrans,octacis-undecaprenyl phosphate + phosphate in the intracellular. undecaprenyl-diphosphate phosphohydrolase (EC 3.6.1.27), encoded by PSF113_2689 or MetaCyc_GJXA_2709_MONOMER.
- undecaprenyldiphosphonato-N-acetylmuramoyl-L-alanyl-D-gamma-glutamyl-L-lysyl-D-alanyl-D-alanine + UMP(2-) <-> UDP-N-acetyl-alpha-D-muramoyl-L-alanyl-gamma-D-glutamyl-L-lysyl-D-alanyl-D-alanine + ditrans,octacis-undecaprenyl phosphate in the intracellular. UDPMurAc(oyl-L-Ala-D-gamma-Glu-L-Lys-D-Ala-D-Ala):undecaprenyl-phosphate phospho-N-acetylmuramoyl-pentapeptide-transferase (EC 2.7.8.13), encoded by PSF113_4786.
- UDP-N-acetylmuramoyl-L-alanyl-D-glutamyl-6-carboxy-L-lysyl-D-alanyl-D-alanine + ditrans,octacis-undecaprenyl phosphate <-> N-acetylmuramoyl-L-alanyl-D-glutamyl-meso-2,6-diaminopimelyl-D-alanyl-D-alanine-diphosphoundecaprenol + UMP(2-) in the intracellular. UDP-N-acetylmuramoyl-L-alanyl-gamma-D-glutamyl-meso-2,6-diaminopimeloyl-D-alanyl-D-alanine:undecaprenyl-phosphate phospho-N-acetylmuramoyl-pentapeptide-transferase (EC 2.7.8.13), encoded by PSF113_4786 or MetaCyc_GJXA_4816_MONOMER.
- H(+) + N-acetylmuramoyl-L-alanyl-D-glutamyl-meso-2,6-diaminopimelyl-D-alanyl-D-alanine-diphosphoundecaprenyl-N-acetylglucosamine + UDP <-> N-acetylmuramoyl-L-alanyl-D-glutamyl-meso-2,6-diaminopimelyl-D-alanyl-D-alanine-diphosphoundecaprenol + UDP-N-acetyl-alpha-D-glucosamine(2-) in the intracellular. UDP-N-acetyl-D-glucosamine:undecaprenyl-diphospho-N-acetylmuramoyl-L-alanyl-gamma-D-glutamyl-meso-2,6-diaminopimeloyl-D-alanyl-D-alanine 4-beta-N-acetylglucosaminlytransferase (EC 2.4.1.227), encoded by PSF113_4783 or MetaCyc_GJXA_4813_MONOMER.
- UDP-N-acetyl-alpha-D-glucosamine(2-) + phosphoenolpyruvate <-> UDP-N-acetyl-3-O-(1-carboxylatovinyl)-alpha-D-glucosamine + phosphate in the intracellular. Phosphoenolpyruvate:UDP-N-acetyl-D-glucosamine 1-carboxyvinyl-transferase (EC 2.5.1.7), encoded by PSF113_0954 or MetaCyc_GJXA_969_MONOMER.
- H(+) + undecaprenyldiphosphonato-N-acetyl-(N-acetylglucosaminyl)muramoyl-L-alanyl-gamma-D-glutamyl-L-lysyl-D-alanyl-D-alanine + UDP <-> undecaprenyldiphosphonato-N-acetylmuramoyl-L-alanyl-D-gamma-glutamyl-L-lysyl-D-alanyl-D-alanine + UDP-N-acetyl-alpha-D-glucosamine(2-) in the intracellular. UDP-N-acetyl-D-glucosamine:N-acetyl-alpha-D-muramyl(oyl-L-Ala-gamma-D-Glu-L-Lys-D-Ala-D-Ala)-diphosphoundecaprenol 4-beta-N-acetylglucosaminlytransferase (EC 2.4.1.227), encoded by PSF113_4783 or MetaCyc_GJXA_4813_MONOMER.

Genes: PSF113_4787, MetaCyc_GJXA_4817_MONOMER, PSF113_4788, MetaCyc_GJXA_4818_MONOMER, PSF113_4782, MetaCyc_GJXA_4812_MONOMER, PSF113_4785, MetaCyc_GJXA_4815_MONOMER, PSF113_4781, MetaCyc_GJXA_4811_MONOMER, PSF113_0954, MetaCyc_GJXA_969_MONOMER, PSF113_4161, MetaCyc_GJXA_4189_MONOMER, PSF113_2689, MetaCyc_GJXA_2709_MONOMER, PSF113_4783, MetaCyc_GJXA_4813_MONOMER, PSF113_4786, MetaCyc_GJXA_4816_MONOMER

Subsystem: Peptidoglycan biosynthesis